One subsystem of AGORA2 Streptococcus agalactiae GB00874, a genome-scale metabolic model of Streptococcus agalactiae GB00874, version 2.01: 5 reactions and 7 genes.

1. Alanyl Aminopeptidase (Cys-Gly), EC 3.4.11.1, 3.4.11.2, 3.4.11.23, 3.4.13.-, 3.4.13.18
   L-cysteinylglycine + H2O -> L-cysteine + Glycine  (cytosol)
   Genes: (SAG0343_RS115030 or QOR44_RS04050) or SAG0343_RS119975 or SAG0343_RS119725

2. Gamma-Glutamylcysteine Synthetase, EC 6.3.2.2
   ATP + L-cysteine + L-glutamate -> ADP + gamma-L-Glutamyl-L-cysteine + H+ + phosphate  (cytosol)
   Genes: SAG0343_RS113490

3. Glutathione Synthetase, EC 6.3.2.3
   ATP + gamma-L-Glutamyl-L-cysteine + Glycine -> ADP + Reduced glutathione + H+ + phosphate  (cytosol)
   Genes: SAG0343_RS113490

4. glutathione disulfide reductase, EC 1.8.1.7
   2 Reduced glutathione + NADP+ <-> Oxidized glutathione + H+ + NADPH  (cytosol)
   Genes: SAG0343_RS121445

5. trypanothione:hydroperoxide oxidoreductase
   N1,N8-Bis(glutathionyl)spermidine + Hydroperoxide <-> H2O + ROH + Trypanothione disulfide  (cytosol)
   Genes: ahpC

Genes: SAG0343_RS115030, QOR44_RS04050, SAG0343_RS119975, SAG0343_RS119725, SAG0343_RS113490, SAG0343_RS121445, ahpC

Subsystem: Glutathione metabolism